AGORA2 Enterococcus faecalis D1: Aminosugar metabolism
Organism: Enterococcus faecalis D1
11 reactions and 14 genes.

- N-acetyl-D-glucosamine + ATP → N-acetyl-D-glucosamine 6-phosphate(2-) + ADP + H+ in the cytosol. N-Acetylglucosamine Kinase (EC 2.7.1.59), no gene assigned.
- N-acetyl-D-glucosamine 6-phosphate(2-) + H2O → Acetate + D-Glucosamine 6-phosphate in the cytosol. N-Acetylglucosamine-6-Phosphate Deacetylase (EC 3.5.1.25), encoded by WU9_RS16755 or WU9_RS09645.
- D-Glucosamine 6-phosphate + H2O → D-Fructose 6-phosphate + Ammonium in the cytosol. Glucosamine-6-Phosphate Deaminase (EC 3.5.99.6), encoded by WU9_RS05405 or WU9_RS05330.
- D-Fructose 6-phosphate + L-glutamine → D-Glucosamine 6-phosphate + L-glutamate in the cytosol. Glutamine-Fructose-6-Phosphate Transaminase (EC 2.6.1.16), encoded by 1169247.3.1864.peg.
- N-acetyl-D-mannosamine 6-phosphate(2-) ⇌ N-acetyl-D-glucosamine 6-phosphate(2-) in the cytosol. N-acetylmannosamine 6-phosphate epimerase (EC 5.1.3.9), encoded by WU9_RS05765.
- N-Acetyl-D-glucosamine 1-phosphate + H+ + UTP → Diphosphate + UDP-N-acetyl-alpha-D-glucosamine(2-) in the cytosol. UDP-N-Acetylglucosamine Diphosphorylase (EC 2.7.7.23), encoded by 1169247.3.106_5_4.peg.
- UDP-N-acetyl-alpha-D-glucosamine(2-) ⇌ UDP-N-acetyl-D-mannosamine in the cytosol. UDP-N-acetylglucosamine 2-epimerase (EC 5.1.3.14), encoded by WU9_RS15895.
- UDP-N-acetyl-D-mannosamine + Undecaprenyl diphospho N-acetyl-glucosamine ⇌ N-Acetyl-beta-D-mannosaminyl-1,4-N-acetyl-D- glucosaminyldiphosphoundecaprenol + H+ + UDP in the cytosol. beta-1,4-N-acetylmannosaminyltransferase (EC 2.4.1.187), no gene assigned.
- H2O + UDP-N-acetyl-alpha-D-glucosamine(2-) ⇌ N-acetyl-D-mannosamine + H+ + UDP in the cytosol. UDP-N-acetyl-D-glucosamine 2-epimerase (Hydrolysis) (EC 3.2.1.183, 5.1.3.14, 5.1.3.7), encoded by WU9_RS15895.
- UDP-N-acetyl-alpha-D-glucosamine(2-) ⇌ UDP-N-acetyl-D-galactosamine(2-) in the cytosol. UDP-N-Acetylglucosamine 4-Epimerase (EC 5.1.3.7), encoded by WU9_RS08465 or WU9_RS15225 or WU9_RS05960 or WU9_RS12950.
- Phosphoenolpyruvate + UDP-N-acetyl-alpha-D-glucosamine(2-) ⇌ phosphate + UDP-N-acetyl-3-O-(1-carboxyvinyl)-D-glucosamine in the cytosol. UDP-N-acetylglucosamine 1-carboxyvinyltransferase (EC 2.5.1.7), encoded by WU9_RS14380 or WU9_RS08940.

Genes: WU9_RS16755, WU9_RS09645, WU9_RS05765, WU9_RS05405, WU9_RS05330, 1169247.3.1864.peg, WU9_RS15895, WU9_RS08465, WU9_RS15225, WU9_RS05960, WU9_RS12950, WU9_RS14380, WU9_RS08940, 1169247.3.106_5_4.peg